ecModel_batch (SysBioChalmers/EnzymeConstrained_humanModels): Transport reactions (part 11 of 15)
Organism: Homo sapiens
3328 reactions and 348 genes.

2243. HMR_0446
   glycerol [cytosol] → glycerol [mitochondria]

2244. (reversible) (HMR_0446_REV)
   glycerol [mitochondria] → glycerol [cytosol]

2245. Water And Glycerol Transport by Aqp (reversible) (H2OGLYAQPt_REV)
   glycerol [cytosol] + H2O [cytosol] → glycerol [extracellular] + H2O [extracellular]
   Genes: AQP3

2246. (reversible) (HMR_0444_REV)
   glycerol [extracellular] → glycerol [cytosol]
   Genes: AQP3 or AQP7B

2247. HMR 0770 (HMR_0770)
   glucosylceramide pool [cytosol] → glucosylceramide pool [extracellular]
   Genes: GLTP

2248. (reversible) (HMR_0770_REV)
   glucosylceramide pool [extracellular] → glucosylceramide pool [cytosol]
   Genes: GLTP

2249. HMR 0769 (HMR_0769)
   glucosylceramide pool [cytosol] → glucosylceramide pool [lysosome]

2250. (reversible) (HMR_0769_REV)
   glucosylceramide pool [lysosome] → glucosylceramide pool [cytosol]

2251. HMR_8146
   glucosylceramide pool [cytosol] → glucosylceramide pool [Golgi apparatus]
   Genes: CERT1

2252. (reversible) (HMR_8146_REV)
   glucosylceramide pool [Golgi apparatus] → glucosylceramide pool [cytosol]
   Genes: CERT1

2253. HMR_0768
   glucosylceramide pool [cytosol] → glucosylceramide pool [endoplasmic reticulum]
   Genes: CERT1

2254. HMR_1911
   ATP [cytosol] + cholesterol [cytosol] + H2O [cytosol] → ADP [cytosol] + cholesterol [extracellular] + Pi [cytosol]
   Genes: ABCA1

2255. HMR_3959
   O2- [cytosol] → O2- [extracellular]

2256. (reversible) (HMR_3959_REV)
   O2- [extracellular] → O2- [cytosol]

2257. HMR_8411
   O2- [cytosol] → O2- [mitochondria]

2258. (reversible) (HMR_8411_REV)
   O2- [mitochondria] → O2- [cytosol]

2259. HMR_8414
   O2- [cytosol] → O2- [peroxisome]

2260. (reversible) (HMR_8414_REV)
   O2- [peroxisome] → O2- [cytosol]

2261. HMR_8412
   O2- [cytosol] → O2- [nucleus]

2262. (reversible) (HMR_8412_REV)
   O2- [nucleus] → O2- [cytosol]

2263. HMR_4321
   fructose [cytosol] → fructose [extracellular]
   Genes: SLC2A11 or SLC2A8

2264. (reversible) (HMR_4321_REV)
   fructose [extracellular] → fructose [cytosol]
   Genes: SLC2A11 or SLC2A8

2265. HMR_4847
   adenine [cytosol] → adenine [extracellular]
   Genes: SLC29A2

2266. (reversible) (HMR_4847_REV)
   adenine [extracellular] → adenine [cytosol]
   Genes: SLC29A2

2267. HMR_4848
   hypoxanthine [cytosol] → hypoxanthine [extracellular]
   Genes: SLC29A2

2268. (reversible) (HMR_4848_REV)
   hypoxanthine [extracellular] → hypoxanthine [cytosol]
   Genes: SLC29A2

2269. HMR_4858
   galactose [cytosol] → galactose [extracellular]
   Genes: SLC2A3 or SLC2A1 or SLC2A8 or SLC2A10

2270. (reversible) (HMR_4858_REV)
   galactose [extracellular] → galactose [cytosol]
   Genes: SLC2A3 or SLC2A1 or SLC2A8 or SLC2A10

2271. HMR_4861
   inositol [cytosol] → inositol [extracellular]
   Genes: SLC2A13

2272. HMR_8911
   inositol [extracellular] + Na+ [extracellular] → inositol [cytosol] + Na+ [cytosol]
   Genes: SLC5A3

2273. HMR_4860
   inositol [cytosol] → inositol [endoplasmic reticulum]

2274. HMR_8912
   inositol [extracellular] + 2 Na+ [extracellular] → inositol [cytosol] + 2 Na+ [cytosol]
   Genes: SLC5A3

2275. HMR_9611
   H+ [extracellular] + inositol [extracellular] → H+ [cytosol] + inositol [cytosol]
   Genes: SLC2A13

2276. (reversible) (HMR_4861_REV)
   inositol [extracellular] → inositol [cytosol]
   Genes: SLC2A13

2277. HMR_4882
   uracil [cytosol] → uracil [extracellular]
   Genes: SLC29A2

2278. (reversible) (HMR_4882_REV)
   uracil [extracellular] → uracil [cytosol]
   Genes: SLC29A2

2279. HMR_4947
   UTP [cytosol] → UTP [extracellular]

2280. (reversible) (HMR_4947_REV)
   UTP [extracellular] → UTP [cytosol]

2281. (arm) (arm_HMR_7796)
   UTP → pmet_HMR_7796  (cytosol)
   Genes: (NUP160 and NUP133 and NUP37 and NUP98 and NUP107 and NUP43 and NUP85) or NUP50 or NUP188 or NUP93 or NUP88 or NUP155 or NUP153 or NUP214 or NUP210 or NUP42 or NUP54 or NUP58 or RANBP2 or NUP205 or NUP35 or NUP62CL or NUP62 or LENG9

2282. (No1) (HMR_7796No1)
   pmet_HMR_7796 [cytosol] + 7.0146e-10 prot_P52948 [extracellular] + 7.0146e-10 prot_P57740 [extracellular] + 7.0146e-10 prot_Q12769 [extracellular] + 7.0146e-10 prot_Q8NFH3 [extracellular] + 7.0146e-10 prot_Q8NFH4 [extracellular] + 7.0146e-10 prot_Q8WUM0 [extracellular] + 7.0146e-10 prot_Q9BW27 [extracellular] → UTP [nucleus]
   Genes: NUP160 and NUP133 and NUP37 and NUP98 and NUP107 and NUP43 and NUP85

2283. (reversible) (arm) (arm_HMR_7796_REV)
   UTP → pmet_HMR_7796_REV  (nucleus)
   Genes: (NUP160 and NUP133 and NUP37 and NUP98 and NUP107 and NUP43 and NUP85) or NUP50 or NUP188 or NUP93 or NUP88 or NUP155 or NUP153 or NUP214 or NUP210 or NUP42 or NUP54 or NUP58 or RANBP2 or NUP205 or NUP35 or NUP62CL or NUP62 or LENG9

2284. (reversible) (No1) (HMR_7796_REVNo1)
   7.0146e-10 prot_P52948 [extracellular] + 7.0146e-10 prot_P57740 [extracellular] + 7.0146e-10 prot_Q12769 [extracellular] + 7.0146e-10 prot_Q8NFH3 [extracellular] + 7.0146e-10 prot_Q8NFH4 [extracellular] + 7.0146e-10 prot_Q8WUM0 [extracellular] + 7.0146e-10 prot_Q9BW27 [extracellular] + pmet_HMR_7796_REV [nucleus] → UTP [cytosol]
   Genes: NUP160 and NUP133 and NUP37 and NUP98 and NUP107 and NUP43 and NUP85

2285. (reversible) (No2) (HMR_7796_REVNo2)
   7.0146e-10 prot_Q9UKX7 [extracellular] + pmet_HMR_7796_REV [nucleus] → UTP [cytosol]
   Genes: NUP50

2286. (reversible) (No3) (HMR_7796_REVNo3)
   7.0146e-10 prot_Q5SRE5 [extracellular] + pmet_HMR_7796_REV [nucleus] → UTP [cytosol]
   Genes: NUP188

2287. (reversible) (No4) (HMR_7796_REVNo4)
   7.0146e-10 prot_Q8N1F7 [extracellular] + pmet_HMR_7796_REV [nucleus] → UTP [cytosol]
   Genes: NUP93

2288. (reversible) (No5) (HMR_7796_REVNo5)
   7.0146e-10 prot_Q99567 [extracellular] + pmet_HMR_7796_REV [nucleus] → UTP [cytosol]
   Genes: NUP88

2289. (reversible) (No6) (HMR_7796_REVNo6)
   7.0146e-10 prot_O75694 [extracellular] + pmet_HMR_7796_REV [nucleus] → UTP [cytosol]
   Genes: NUP155

2290. (reversible) (No7) (HMR_7796_REVNo7)
   7.0146e-10 prot_P49790 [extracellular] + pmet_HMR_7796_REV [nucleus] → UTP [cytosol]
   Genes: NUP153

2291. (reversible) (No8) (HMR_7796_REVNo8)
   7.0146e-10 prot_P35658 [extracellular] + pmet_HMR_7796_REV [nucleus] → UTP [cytosol]
   Genes: NUP214

2292. (reversible) (No9) (HMR_7796_REVNo9)
   7.0146e-10 prot_Q8TEM1 [extracellular] + pmet_HMR_7796_REV [nucleus] → UTP [cytosol]
   Genes: NUP210

2293. (reversible) (No10) (HMR_7796_REVNo10)
   7.0146e-10 prot_O15504 [extracellular] + pmet_HMR_7796_REV [nucleus] → UTP [cytosol]
   Genes: NUP42

2294. (reversible) (No11) (HMR_7796_REVNo11)
   7.0146e-10 prot_Q7Z3B4 [extracellular] + pmet_HMR_7796_REV [nucleus] → UTP [cytosol]
   Genes: NUP54

2295. (reversible) (No12) (HMR_7796_REVNo12)
   7.0146e-10 prot_Q9BVL2 [extracellular] + pmet_HMR_7796_REV [nucleus] → UTP [cytosol]
   Genes: NUP58

2296. (reversible) (No13) (HMR_7796_REVNo13)
   1.4245e-05 prot_P49792 [extracellular] + pmet_HMR_7796_REV [nucleus] → UTP [cytosol]
   Genes: RANBP2

2297. (reversible) (No14) (HMR_7796_REVNo14)
   7.0146e-10 prot_Q92621 [extracellular] + pmet_HMR_7796_REV [nucleus] → UTP [cytosol]
   Genes: NUP205

2298. (reversible) (No15) (HMR_7796_REVNo15)
   7.0146e-10 prot_Q8NFH5 [extracellular] + pmet_HMR_7796_REV [nucleus] → UTP [cytosol]
   Genes: NUP35

2299. (reversible) (No16) (HMR_7796_REVNo16)
   7.0146e-10 prot_Q9H1M0 [extracellular] + pmet_HMR_7796_REV [nucleus] → UTP [cytosol]
   Genes: NUP62CL

2300. (reversible) (No17) (HMR_7796_REVNo17)
   7.0146e-10 prot_P37198 [extracellular] + pmet_HMR_7796_REV [nucleus] → UTP [cytosol]
   Genes: NUP62

2301. (No2) (HMR_7796No2)
   pmet_HMR_7796 [cytosol] + 7.0146e-10 prot_Q9UKX7 [extracellular] → UTP [nucleus]
   Genes: NUP50

2302. (No3) (HMR_7796No3)
   pmet_HMR_7796 [cytosol] + 7.0146e-10 prot_Q5SRE5 [extracellular] → UTP [nucleus]
   Genes: NUP188

2303. (No4) (HMR_7796No4)
   pmet_HMR_7796 [cytosol] + 7.0146e-10 prot_Q8N1F7 [extracellular] → UTP [nucleus]
   Genes: NUP93

2304. (No5) (HMR_7796No5)
   pmet_HMR_7796 [cytosol] + 7.0146e-10 prot_Q99567 [extracellular] → UTP [nucleus]
   Genes: NUP88

2305. (No6) (HMR_7796No6)
   pmet_HMR_7796 [cytosol] + 7.0146e-10 prot_O75694 [extracellular] → UTP [nucleus]
   Genes: NUP155

2306. (No7) (HMR_7796No7)
   pmet_HMR_7796 [cytosol] + 7.0146e-10 prot_P49790 [extracellular] → UTP [nucleus]
   Genes: NUP153

2307. (No8) (HMR_7796No8)
   pmet_HMR_7796 [cytosol] + 7.0146e-10 prot_P35658 [extracellular] → UTP [nucleus]
   Genes: NUP214

2308. (No9) (HMR_7796No9)
   pmet_HMR_7796 [cytosol] + 7.0146e-10 prot_Q8TEM1 [extracellular] → UTP [nucleus]
   Genes: NUP210

2309. (No10) (HMR_7796No10)
   pmet_HMR_7796 [cytosol] + 7.0146e-10 prot_O15504 [extracellular] → UTP [nucleus]
   Genes: NUP42

2310. (No11) (HMR_7796No11)
   pmet_HMR_7796 [cytosol] + 7.0146e-10 prot_Q7Z3B4 [extracellular] → UTP [nucleus]
   Genes: NUP54

2311. (No12) (HMR_7796No12)
   pmet_HMR_7796 [cytosol] + 7.0146e-10 prot_Q9BVL2 [extracellular] → UTP [nucleus]
   Genes: NUP58

2312. (No13) (HMR_7796No13)
   pmet_HMR_7796 [cytosol] + 1.4245e-05 prot_P49792 [extracellular] → UTP [nucleus]
   Genes: RANBP2

2313. (No14) (HMR_7796No14)
   pmet_HMR_7796 [cytosol] + 7.0146e-10 prot_Q92621 [extracellular] → UTP [nucleus]
   Genes: NUP205

2314. (No15) (HMR_7796No15)
   pmet_HMR_7796 [cytosol] + 7.0146e-10 prot_Q8NFH5 [extracellular] → UTP [nucleus]
   Genes: NUP35

2315. (No16) (HMR_7796No16)
   pmet_HMR_7796 [cytosol] + 7.0146e-10 prot_Q9H1M0 [extracellular] → UTP [nucleus]
   Genes: NUP62CL

2316. (No17) (HMR_7796No17)
   pmet_HMR_7796 [cytosol] + 7.0146e-10 prot_P37198 [extracellular] → UTP [nucleus]
   Genes: NUP62

2317. HMR_4949
   urea [cytosol] → urea [extracellular]
   Genes: SLC14A1

2318. (reversible) (HMR_4949_REV)
   urea [extracellular] → urea [cytosol]
   Genes: SLC14A1

2319. HMR_8861
   H2O [cytosol] + urea [cytosol] → H2O [extracellular] + urea [extracellular]
   Genes: SLC14A1

2320. (reversible) (HMR_8861_REV)
   H2O [extracellular] + urea [extracellular] → H2O [cytosol] + urea [cytosol]
   Genes: SLC14A1

2321. HMR_4954
   choline [cytosol] → choline [extracellular]
   Genes: SLC44A1 or SLC44A2 or SLC22A5

2322. (reversible) (HMR_4954_REV)
   choline [extracellular] → choline [cytosol]
   Genes: SLC44A1 or SLC44A2 or SLC22A5

2323. HMR_4980
   thymine [cytosol] → thymine [extracellular]
   Genes: SLC29A2

2324. (reversible) (HMR_4980_REV)
   thymine [extracellular] → thymine [cytosol]
   Genes: SLC29A2

2325. HMR_4979
   thymine [cytosol] → thymine [mitochondria]

2326. HMR_4985
   guanine [cytosol] → guanine [extracellular]
   Genes: SLC29A2

2327. (reversible) (HMR_4985_REV)
   guanine [extracellular] → guanine [cytosol]
   Genes: SLC29A2

2328. HMR_4989
   nicotinate [cytosol] → nicotinate [extracellular]

2329. (reversible) (HMR_4989_REV)
   nicotinate [extracellular] → nicotinate [cytosol]

2330. HMR_4992
   creatine [cytosol] → creatine [extracellular]
   Genes: SLC6A8

2331. HMR_8429
   creatine [extracellular] + 2 Na+ [extracellular] → creatine [cytosol] + 2 Na+ [cytosol]
   Genes: SLC6A8

2332. (reversible) (HMR_4992_REV)
   creatine [extracellular] → creatine [cytosol]
   Genes: SLC6A8

2333. HMR_4999
   histamine [cytosol] → histamine [extracellular]
   Genes: SLC22A3

2334. (reversible) (HMR_4999_REV)
   histamine [extracellular] → histamine [cytosol]
   Genes: SLC22A3

2335. HMR_7633
   2 ATP [cytosol] + 2 H2O [cytosol] + 3 histamine [cytosol] → 2 ADP [cytosol] + 3 histamine [extracellular] + 2 Pi [cytosol]
   Genes: SLC18A2

2336. S-Adenosyl-L-Methionine:Histamine N-Tele-Methyltransferase, Extracellular (No1) (SAMHISTAeNo1)
   histamine + SAM + 5.008e-05 prot_P50135 → H+ + SAH + N-methylhistamine  (extracellular)
   Genes: HNMT

2337. Facilitated Diffusion Through Uniport Oct1 into Extracellular Space (reversible) (MHISTAte_REV), EC 3.6.3.44
   N-methylhistamine [extracellular] → N-methylhistamine [cytosol]
   Genes: SLC22A3

2338. Facilitated Diffusion Through Uniport Oct1 into Extracellular Space (MHISTAte), EC 3.6.3.44
   N-methylhistamine [cytosol] → N-methylhistamine [extracellular]
   Genes: SLC22A3

2339. Histamine Secretion via Secretory Vesicle (ATP Driven) (HISTAVESSEC), EC 2.7.1.1
   ATP [cytosol] + H2O [cytosol] + histamine [cytosol] → ADP [cytosol] + H+ [cytosol] + histamine [extracellular] + Pi [cytosol]
   Genes: SLC18A2

2340. HMR_5000
   ethanol [cytosol] → ethanol [extracellular]

2341. (reversible) (HMR_5000_REV)
   ethanol [extracellular] → ethanol [cytosol]

2342. HMR_8756
   ethanol [cytosol] → ethanol [peroxisome]

2343. (reversible) (HMR_8756_REV)
   ethanol [peroxisome] → ethanol [cytosol]

2344. HMR_5003
   cytidine [cytosol] → cytidine [extracellular]
   Genes: SLC29A1 or SLC29A2

2345. (reversible) (HMR_5003_REV)
   cytidine [extracellular] → cytidine [cytosol]
   Genes: SLC29A1 or SLC29A2

2346. HMR_7722
   cytidine [cytosol] → cytidine [lysosome]
   Genes: SLC29A3

2347. (reversible) (HMR_7722_REV)
   cytidine [lysosome] → cytidine [cytosol]
   Genes: SLC29A3

2348. HMR_5008
   deoxyuridine [cytosol] → deoxyuridine [extracellular]
   Genes: SLC29A1 or SLC29A2

2349. (reversible) (HMR_5008_REV)
   deoxyuridine [extracellular] → deoxyuridine [cytosol]
   Genes: SLC29A1 or SLC29A2

2350. HMR_5010
   pyridoxamine [cytosol] → pyridoxamine [extracellular]

2351. (reversible) (HMR_5010_REV)
   pyridoxamine [extracellular] → pyridoxamine [cytosol]

2352. HMR_5029
   glucose [cytosol] → glucose [extracellular]
   Genes: SLC2A3 or SLC2A1 or SLC2A11 or SLC2A8 or SLC2A12 or SLC2A6 or SLC2A10

2353. (reversible) (HMR_5029_REV)
   glucose [extracellular] → glucose [cytosol]
   Genes: SLC2A3 or SLC2A1 or SLC2A11 or SLC2A8 or SLC2A12 or SLC2A6 or SLC2A10

2354. HMR_7675
   glucose [cytosol] → glucose [Golgi apparatus]
   Genes: SLC2A1

2355. (reversible) (HMR_7675_REV)
   glucose [Golgi apparatus] → glucose [cytosol]
   Genes: SLC2A1

2356. HMR_5027
   glucose [cytosol] → glucose [endoplasmic reticulum]
   Genes: SLC2A1

2357. (reversible) (HMR_5027_REV)
   glucose [endoplasmic reticulum] → glucose [cytosol]
   Genes: SLC2A1

2358. HMR_5032
   adenosine [cytosol] → adenosine [extracellular]
   Genes: SLC29A1 or SLC29A4 or SLC29A2

2359. Adenosine Transport Cnt3 (ADNCNT3tc)
   adenosine [extracellular] + H+ [extracellular] → adenosine [cytosol] + H+ [cytosol]
   Genes: SLC29A4

2360. HMR_5031
   adenosine [cytosol] → adenosine [mitochondria]
   Genes: SLC29A1

2361. (reversible) (HMR_5031_REV)
   adenosine [mitochondria] → adenosine [cytosol]
   Genes: SLC29A1

2362. HMR_7714
   adenosine [cytosol] → adenosine [lysosome]
   Genes: SLC29A3

2363. (reversible) (HMR_7714_REV)
   adenosine [lysosome] → adenosine [cytosol]
   Genes: SLC29A3

2364. Adenosine Transport Cnt3 (reversible) (ADNCNT3tc_REV)
   adenosine [cytosol] + H+ [cytosol] → adenosine [extracellular] + H+ [extracellular]
   Genes: SLC29A4

2365. (reversible) (HMR_5032_REV)
   adenosine [extracellular] → adenosine [cytosol]
   Genes: SLC29A1 or SLC29A4 or SLC29A2

2366. (No1) (HMR_4844No1)
   adenosine [cytosol] + inosine [extracellular] + 6.6138e-11 prot_P49327 [extracellular] → adenosine [extracellular] + inosine [cytosol]
   Genes: FASN

2367. (reversible) (No1) (HMR_4844_REVNo1)
   adenosine [extracellular] + inosine [cytosol] + 6.6138e-11 prot_P49327 [extracellular] → adenosine [cytosol] + inosine [extracellular]
   Genes: FASN

2368. (reversible) (HMR_5042_REV)
   inosine [extracellular] → inosine [cytosol]
   Genes: SLC29A1 or SLC29A2

2369. HMR_5042
   inosine [cytosol] → inosine [extracellular]
   Genes: SLC29A1 or SLC29A2

2370. HMR_5034
   thymidine [cytosol] → thymidine [extracellular]
   Genes: SLC29A1 or SLC29A2

2371. (reversible) (HMR_5034_REV)
   thymidine [extracellular] → thymidine [cytosol]
   Genes: SLC29A1 or SLC29A2

2372. HMR_5033
   thymidine [cytosol] → thymidine [mitochondria]
   Genes: SLC29A1

2373. (reversible) (HMR_5033_REV)
   thymidine [mitochondria] → thymidine [cytosol]
   Genes: SLC29A1

2374. HMR_7726
   thymidine [cytosol] → thymidine [lysosome]
   Genes: SLC29A3

2375. (reversible) (HMR_7726_REV)
   thymidine [lysosome] → thymidine [cytosol]
   Genes: SLC29A3

2376. HMR_5035
   uridine [cytosol] → uridine [extracellular]
   Genes: SLC29A1 or SLC29A2

2377. (reversible) (HMR_5035_REV)
   uridine [extracellular] → uridine [cytosol]
   Genes: SLC29A1 or SLC29A2

2378. HMR_7719
   uridine [cytosol] → uridine [mitochondria]
   Genes: SLC29A1

2379. (reversible) (HMR_7719_REV)
   uridine [mitochondria] → uridine [cytosol]
   Genes: SLC29A1

2380. HMR_7718
   uridine [cytosol] → uridine [lysosome]
   Genes: SLC29A3

2381. (reversible) (HMR_7718_REV)
   uridine [lysosome] → uridine [cytosol]
   Genes: SLC29A3

2382. HMR_5206
   apoA1 [cytosol] → apoA1 [extracellular]

2383. HMR_5204
   apoA1 [extracellular] → apoA1 [lysosome]

2384. (reversible) (HMR_5206_REV)
   apoA1 [extracellular] → apoA1 [cytosol]

2385. HMR_5296
   methanol [cytosol] → methanol [extracellular]

2386. (reversible) (HMR_5296_REV)
   methanol [extracellular] → methanol [cytosol]

2387. HMR_8753
   methanol [cytosol] → methanol [lysosome]

2388. (reversible) (HMR_8753_REV)
   methanol [lysosome] → methanol [cytosol]

2389. HMR_5444
   ATP [cytosol] + H2O [cytosol] + S-glutathionyl-2-4-dinitrobenzene [cytosol] → ADP [cytosol] + Pi [cytosol] + S-glutathionyl-2-4-dinitrobenzene [extracellular]
   Genes: ABCC5

2390. HMR_5445
   ATP [cytosol] + H2O [cytosol] + S-glutathionyl-ethacrynic acid [cytosol] → ADP [cytosol] + Pi [cytosol] + S-glutathionyl-ethacrynic acid [extracellular]
   Genes: ABCC5

2391. HMR_5987
   Fe2+ [extracellular] + H+ [extracellular] → Fe2+ [cytosol] + H+ [cytosol]
   Genes: SLC11A2 or SLC40A1

2392. HMR_9197
   Fe2+ [cytosol] → Fe2+ [extracellular]
   Genes: SLC40A1

2393. HMR_5420
   Fe2+ [cytosol] → Fe2+ [mitochondria]
   Genes: SLC25A37 or SLC25A28

2394. HMR_5989
   H+ [extracellular] + zinc [extracellular] → H+ [cytosol] + zinc [cytosol]
   Genes: SLC7A6 or SLC39A14 or SLC11A2 or SLC39A8 or SLC39A6 or SLC39A3 or SLC39A1 or SLC39A4 or SLC39A10

2395. HMR_6370
   zinc [cytosol] → zinc [extracellular]
   Genes: SLC30A1

2396. HMR_6059
   H+ [extracellular] + thiamin [extracellular] → H+ [cytosol] + thiamin [cytosol]
   Genes: SLC19A2

2397. Thiamine Transport in via Proton Antiport (reversible) (THMt3_REV)
   H+ [extracellular] + thiamin [cytosol] → H+ [cytosol] + thiamin [extracellular]
   Genes: SLC19A2

2398. Thiamine Transport in via Proton Antiport (THMt3)
   H+ [cytosol] + thiamin [extracellular] → H+ [extracellular] + thiamin [cytosol]
   Genes: SLC19A2

2399. HMR_6257
   reverse triiodthyronine [cytosol] → reverse triiodthyronine [extracellular]
   Genes: SLCO4A1

2400. (reversible) (HMR_6257_REV)
   reverse triiodthyronine [extracellular] → reverse triiodthyronine [cytosol]
   Genes: SLCO4A1

2401. HMR_6268
   prostaglandin E1 [extracellular] → prostaglandin E1 [cytosol]
   Genes: SLCO3A1

2402. HMR_8934
   ATP [cytosol] + H2O [cytosol] + prostaglandin E1 [cytosol] → ADP [cytosol] + Pi [cytosol] + prostaglandin E1 [extracellular]
   Genes: ABCC4

2403. Prostaglandine E1 Transport (ATP-Dependent) (PROSTGE1t3), EC 2.8.2.2
   ATP [cytosol] + H2O [cytosol] + prostaglandin E1 [cytosol] → ADP [cytosol] + H+ [cytosol] + Pi [cytosol] + prostaglandin E1 [extracellular]
   Genes: ABCC4

2404. HMR_6366
   deoxyguanosine [cytosol] → deoxyguanosine [extracellular]
   Genes: SLC29A1 or SLC29A2

2405. (reversible) (HMR_6366_REV)
   deoxyguanosine [extracellular] → deoxyguanosine [cytosol]
   Genes: SLC29A1 or SLC29A2

2406. HMR_4997
   deoxyguanosine [cytosol] → deoxyguanosine [mitochondria]
   Genes: SLC29A1 or SLC29A2

2407. HMR_6367
   deoxyadenosine [cytosol] → deoxyadenosine [extracellular]
   Genes: SLC29A1 or SLC29A2

2408. (reversible) (HMR_6367_REV)
   deoxyadenosine [extracellular] → deoxyadenosine [cytosol]
   Genes: SLC29A1 or SLC29A2

2409. HMR_6368
   deoxycytidine [cytosol] → deoxycytidine [extracellular]
   Genes: SLC29A1 or SLC29A2

2410. (reversible) (HMR_6368_REV)
   deoxycytidine [extracellular] → deoxycytidine [cytosol]
   Genes: SLC29A1 or SLC29A2

2411. HMR_8475
   deoxycytidine [cytosol] → deoxycytidine [mitochondria]
   Genes: SLC29A1 or SLC29A2

2412. (reversible) (HMR_8475_REV)
   deoxycytidine [mitochondria] → deoxycytidine [cytosol]
   Genes: SLC29A1 or SLC29A2

2413. HMR 8476 (HMR_8476)
   deoxycytidine [cytosol] → deoxycytidine [nucleus]
   Genes: SLC29A1 or SLC29A2

2414. (reversible) (HMR_8476_REV)
   deoxycytidine [nucleus] → deoxycytidine [cytosol]
   Genes: SLC29A1 or SLC29A2

2415. HMR_6424
   alpha-tocotrienol [cytosol] → alpha-tocotrienol [extracellular]

2416. (reversible) (HMR_6424_REV)
   alpha-tocotrienol [extracellular] → alpha-tocotrienol [cytosol]

2417. HMR_6462
   gamma-tocopherol [cytosol] → gamma-tocopherol [extracellular]

2418. (reversible) (HMR_6462_REV)
   gamma-tocopherol [extracellular] → gamma-tocopherol [cytosol]

2419. HMR_6474
   alpha-tocopherol [cytosol] → alpha-tocopherol [extracellular]
   Genes: NPC1L1 and SCARB1

2420. (reversible) (HMR_6474_REV)
   alpha-tocopherol [extracellular] → alpha-tocopherol [cytosol]
   Genes: NPC1L1 and SCARB1

2421. Efflux of Alpha-Tocopherol into the Lyphatics in Chylomicrons (VITEtl)
   alpha-tocopherol [cytosol] + ATP [cytosol] + H2O [cytosol] → ADP [cytosol] + alpha-tocopherol [extracellular] + H+ [cytosol] + Pi [cytosol]
   Genes: ABCA1

2422. HMR_6516
   hydrogen-cyanide [cytosol] → hydrogen-cyanide [extracellular]

2423. (reversible) (HMR_6516_REV)
   hydrogen-cyanide [extracellular] → hydrogen-cyanide [cytosol]

2424. HMR_7631
   Ca2+ [cytosol] + K+ [cytosol] + 4 Na+ [extracellular] → Ca2+ [extracellular] + K+ [extracellular] + 4 Na+ [cytosol]
   Genes: SLC24A1

2425. Na+/Ca2+-NH4+ Antiport (NCNt)
   Ca2+ [extracellular] + 4 Na+ [cytosol] + NH4+ [extracellular] → Ca2+ [cytosol] + 4 Na+ [extracellular] + NH4+ [cytosol]
   Genes: SLC24A1

2426. HMR_7632
   Ca2+ [cytosol] + 4 Na+ [extracellular] + NH3 [cytosol] → Ca2+ [extracellular] + 4 Na+ [cytosol] + NH3 [extracellular]
   Genes: SLC24A1

2427. Na+/Ca2+-NH4+ Antiport (reversible) (NCNt_REV)
   Ca2+ [cytosol] + 4 Na+ [extracellular] + NH4+ [cytosol] → Ca2+ [extracellular] + 4 Na+ [cytosol] + NH4+ [extracellular]
   Genes: SLC24A1

2428. (arm) (arm_HMR_7629)
   ATP + 2 Ca2+ + H2O → pmet_HMR_7629  (cytosol)
   Genes: ATP2C1 or ATP2B4 or ATP2C2 or ATP2B1 or ATP2A2 or ATP2A1

2429. (No1) (HMR_7629No1)
   pmet_HMR_7629 [cytosol] + 2.1368e-06 prot_P98194 [extracellular] → ADP [cytosol] + 2 Ca2+ [extracellular] + Pi [cytosol]
   Genes: ATP2C1

2430. (No2) (HMR_7629No2)
   pmet_HMR_7629 [cytosol] + 2.1368e-06 prot_P23634 [extracellular] → ADP [cytosol] + 2 Ca2+ [extracellular] + Pi [cytosol]
   Genes: ATP2B4

2431. (No3) (HMR_7629No3)
   pmet_HMR_7629 [cytosol] + 2.1368e-06 prot_O75185 [extracellular] → ADP [cytosol] + 2 Ca2+ [extracellular] + Pi [cytosol]
   Genes: ATP2C2

2432. (No4) (HMR_7629No4)
   pmet_HMR_7629 [cytosol] + 2.1368e-06 prot_P20020 [extracellular] → ADP [cytosol] + 2 Ca2+ [extracellular] + Pi [cytosol]
   Genes: ATP2B1

2433. (No5) (HMR_7629No5)
   pmet_HMR_7629 [cytosol] + 2.1368e-06 prot_P16615 [extracellular] → ADP [cytosol] + 2 Ca2+ [extracellular] + Pi [cytosol]
   Genes: ATP2A2

2434. (No6) (HMR_7629No6)
   pmet_HMR_7629 [cytosol] + 2.1368e-06 prot_O14983 [extracellular] → ADP [cytosol] + 2 Ca2+ [extracellular] + Pi [cytosol]
   Genes: ATP2A1

2435. Ca ATPase (arm) (arm_CAATPS)
   ATP + Ca2+ + H2O → pmet_CAATPS  (cytosol)
   Genes: ATP2B4 or ATP2B1

2436. Ca ATPase (No1) (CAATPSNo1)
   1.8643e-06 prot_P23634 [extracellular] + pmet_CAATPS [cytosol] → ADP [cytosol] + Ca2+ [extracellular] + H+ [extracellular] + Pi [cytosol]
   Genes: ATP2B4

2437. Ca ATPase (No2) (CAATPSNo2)
   1.8643e-06 prot_P20020 [extracellular] + pmet_CAATPS [cytosol] → ADP [cytosol] + Ca2+ [extracellular] + H+ [extracellular] + Pi [cytosol]
   Genes: ATP2B1

2438. HMR_7635
   3 adrenaline [cytosol] + 2 ATP [cytosol] + 2 H2O [cytosol] → 2 ADP [cytosol] + 3 adrenaline [extracellular] + 2 Pi [cytosol]
   Genes: SLC18A2

2439. (reversible) (HMR_9192_REV)
   adrenaline [extracellular] → adrenaline [cytosol]
   Genes: SLC29A4

2440. HMR_9192
   adrenaline [cytosol] → adrenaline [extracellular]
   Genes: SLC29A4

2441. Adrenaline Secretion via Secretory Vesicle (ATP Driven) (ADRNLPVESSEC)
   adrenaline [cytosol] + ATP [cytosol] + H2O [cytosol] → ADP [cytosol] + adrenaline [extracellular] + H+ [cytosol] + Pi [cytosol]
   Genes: SLC18A2

2442. HMR_7639
   D-aspartate [extracellular] + H+ [extracellular] + K+ [cytosol] + 3 Na+ [extracellular] → D-aspartate [cytosol] + H+ [cytosol] + K+ [extracellular] + 3 Na+ [cytosol]
   Genes: SLC1A3 or SLC1A1

2443. D-Aspartate Transport, Extracellular (ASPDTDe)
   D-aspartate [cytosol] → D-aspartate [extracellular]

2444. D-Aspartate Transport, Extracellular (reversible) (ASPDTDe_REV)
   D-aspartate [extracellular] → D-aspartate [cytosol]

2445. HMR_7690
   PNP [cytosol] → PNP [extracellular]

2446. (reversible) (HMR_7690_REV)
   PNP [extracellular] → PNP [cytosol]

2447. HMR_7691
   ATP [cytosol] + cAMP [cytosol] + H2O [cytosol] → ADP [cytosol] + cAMP [extracellular] + Pi [cytosol]
   Genes: ABCC5 or ABCC4

2448. HMR_7692
   ATP [cytosol] + cGMP [cytosol] + H2O [cytosol] → ADP [cytosol] + cGMP [extracellular] + Pi [cytosol]
   Genes: ABCC5 or ABCC4

2449. HMR_7735
   heme [cytosol] → heme [extracellular]
   Genes: SLC46A1

2450. (reversible) (HMR_7735_REV)
   heme [extracellular] → heme [cytosol]
   Genes: SLC46A1

2451. HMR_4760
   heme [cytosol] → heme [mitochondria]
   Genes: ABCB6

2452. (reversible) (HMR_4760_REV)
   heme [mitochondria] → heme [cytosol]
   Genes: ABCB6

2453. Heme Transport by ABCg2 (PHEMEABCte)
   ATP [cytosol] + H2O [cytosol] + heme [cytosol] → ADP [cytosol] + H+ [cytosol] + heme [extracellular] + Pi [cytosol]
   Genes: ABCG2

2454. HMR_7896
   ethanolamine [cytosol] → ethanolamine [extracellular]

2455. (reversible) (HMR_7896_REV)
   ethanolamine [extracellular] → ethanolamine [cytosol]

2456. HMR 7898 (HMR_7898)
   ITP [cytosol] → ITP [extracellular]

2457. (reversible) (HMR_7898_REV)
   ITP [extracellular] → ITP [cytosol]

2458. HMR 7900 (HMR_7900)
   dITP [cytosol] → dITP [extracellular]

2459. (reversible) (HMR_7900_REV)
   dITP [extracellular] → dITP [cytosol]

2460. HMR_7964
   ATP [cytosol] + estrone-glucuronide [cytosol] + H2O [cytosol] → ADP [cytosol] + estrone-glucuronide [extracellular] + Pi [cytosol]
   Genes: ABCC3

2461. HMR_7967
   androsterone-glucuronide [cytosol] + ATP [cytosol] + H2O [cytosol] → ADP [cytosol] + androsterone-glucuronide [extracellular] + Pi [cytosol]
   Genes: ABCC1

2462. HMR_7982
   ATP [cytosol] + etiocholan-3alpha-ol-17-one 3-glucuronide [cytosol] + H2O [cytosol] → ADP [cytosol] + etiocholan-3alpha-ol-17-one 3-glucuronide [extracellular] + Pi [cytosol]
   Genes: ABCC1

2463. HMR_7986
   16-glucuronide-estriol [cytosol] + ATP [cytosol] + H2O [cytosol] → 16-glucuronide-estriol [extracellular] + ADP [cytosol] + Pi [cytosol]
   Genes: ABCC1

2464. HMR_7990
   5alpha-dihydrotestosterone-glucuronide [cytosol] + ATP [cytosol] + H2O [cytosol] → 5alpha-dihydrotestosterone-glucuronide [extracellular] + ADP [cytosol] + Pi [cytosol]
   Genes: ABCC1

2465. HMR_7994
   vitamin D2 [cytosol] → vitamin D2 [extracellular]

2466. (reversible) (HMR_7994_REV)
   vitamin D2 [extracellular] → vitamin D2 [cytosol]

2467. HMR_7995
   vitamin D2 [cytosol] → vitamin D2 [mitochondria]

2468. (reversible) (HMR_7995_REV)
   vitamin D2 [mitochondria] → vitamin D2 [cytosol]

2469. HMR_8214
   digalactosylceramidesulfate [cytosol] → digalactosylceramidesulfate [extracellular]

2470. (reversible) (HMR_8214_REV)
   digalactosylceramidesulfate [extracellular] → digalactosylceramidesulfate [cytosol]

2471. Extracellular Transport of Digalactosylceramidesulfate, Active Transport (DIGALSGALSIDEATPte), EC 3.6.3.44
   ATP [cytosol] + digalactosylceramidesulfate [cytosol] + H2O [cytosol] → ADP [cytosol] + digalactosylceramidesulfate [extracellular] + H+ [cytosol] + Pi [cytosol]
   Genes: ABCC1

2472. HMR_8225
   acetyl-CoA [cytosol] → acetyl-CoA [Golgi apparatus]
   Genes: SLC33A1

2473. (reversible) (HMR_8225_REV)
   acetyl-CoA [Golgi apparatus] → acetyl-CoA [cytosol]
   Genes: SLC33A1

2474. Acetyl Coenzyme A Transport (ACCOAtr)
   acetyl-CoA [cytosol] → acetyl-CoA [endoplasmic reticulum]
   Genes: SLC33A1

2475. Acetyl Coenzyme A Transport (reversible) (ACCOAtr_REV)
   acetyl-CoA [endoplasmic reticulum] → acetyl-CoA [cytosol]
   Genes: SLC33A1

2476. HMR 3106 (HMR_3106)
   acetyl-CoA [cytosol] → acetyl-CoA [peroxisome]

2477. (reversible) (HMR_3106_REV)
   acetyl-CoA [peroxisome] → acetyl-CoA [cytosol]

2478. HMR_8340
   L-arabinose [cytosol] → L-arabinose [extracellular]

2479. (reversible) (HMR_8340_REV)
   L-arabinose [extracellular] → L-arabinose [cytosol]

2480. HMR 8374 (HMR_8374)
   chitin-component [cytosol] → chitin-component [extracellular]

2481. (reversible) (HMR_8374_REV)
   chitin-component [extracellular] → chitin-component [cytosol]

2482. HMR 8567 (HMR_8567)
   maltodecaose [cytosol] → maltodecaose [extracellular]

2483. (reversible) (HMR_8567_REV)
   maltodecaose [extracellular] → maltodecaose [cytosol]

2484. HMR_8586
   maltose [cytosol] → maltose [extracellular]
   Genes: SLC2A3

2485. (reversible) (HMR_8586_REV)
   maltose [extracellular] → maltose [cytosol]
   Genes: SLC2A3

2486. HMR_8636
   cytosine [cytosol] → cytosine [extracellular]
   Genes: SLC29A2

2487. (reversible) (HMR_8636_REV)
   cytosine [extracellular] → cytosine [cytosol]
   Genes: SLC29A2

2488. HMR_8846
   dehydroascorbic acid [cytosol] → dehydroascorbic acid [extracellular]
   Genes: SLC2A3 or SLC2A1

2489. (reversible) (HMR_8846_REV)
   dehydroascorbic acid [extracellular] → dehydroascorbic acid [cytosol]
   Genes: SLC2A3 or SLC2A1

2490. HMR_8850
   ATP [cytosol] + H2O [cytosol] + testosterone glucuronide [cytosol] → ADP [cytosol] + Pi [cytosol] + testosterone glucuronide [extracellular]
   Genes: ABCC1

2491. HMR_8865
   16-hydroxyhexadecanoic acid [cytosol] → 16-hydroxyhexadecanoic acid [extracellular]

2492. (reversible) (HMR_8865_REV)
   16-hydroxyhexadecanoic acid [extracellular] → 16-hydroxyhexadecanoic acid [cytosol]

2493. HMR_8867
   D-xylose [cytosol] → D-xylose [extracellular]
   Genes: SLC2A3

2494. (reversible) (HMR_8867_REV)
   D-xylose [extracellular] → D-xylose [cytosol]
   Genes: SLC2A3

2495. HMR_8901
   GQ1b [cytosol] → GQ1b [extracellular]

2496. (reversible) (HMR_8901_REV)
   GQ1b [extracellular] → GQ1b [cytosol]

2497. HMR_8931
   progesterone [cytosol] → progesterone [extracellular]

2498. (reversible) (HMR_8931_REV)
   progesterone [extracellular] → progesterone [cytosol]

2499. HMR_9173
   XTP [cytosol] → XTP [extracellular]

2500. (reversible) (HMR_9173_REV)
   XTP [extracellular] → XTP [cytosol]

2501. HMR 9178 (HMR_9178)
   etiocholanolone [cytosol] → etiocholanolone [extracellular]

2502. (reversible) (HMR_9178_REV)
   etiocholanolone [extracellular] → etiocholanolone [cytosol]

2503. HMR 9177 (HMR_9177)
   etiocholanolone [cytosol] → etiocholanolone [endoplasmic reticulum]

2504. (reversible) (HMR_9177_REV)
   etiocholanolone [endoplasmic reticulum] → etiocholanolone [cytosol]

2505. HMR_9183
   ADP-glucose [cytosol] → ADP-glucose [extracellular]

2506. (reversible) (HMR_9183_REV)
   ADP-glucose [extracellular] → ADP-glucose [cytosol]

2507. HMR 9184 (HMR_9184)
   ADP-mannose [cytosol] → ADP-mannose [extracellular]

2508. (reversible) (HMR_9184_REV)
   ADP-mannose [extracellular] → ADP-mannose [cytosol]

2509. HMR 9185 (HMR_9185)
   D-ribulose [cytosol] → D-ribulose [extracellular]

2510. (reversible) (HMR_9185_REV)
   D-ribulose [extracellular] → D-ribulose [cytosol]

2511. HMR 9188 (HMR_9188)
   hyodeoxycholate [cytosol] → hyodeoxycholate [extracellular]

2512. (reversible) (HMR_9188_REV)
   hyodeoxycholate [extracellular] → hyodeoxycholate [cytosol]

2513. HMR 9639 (HMR_9639)
   alloxan [cytosol] → alloxan [extracellular]

2514. (reversible) (HMR_9639_REV)
   alloxan [extracellular] → alloxan [cytosol]

2515. HMR_9731
   glycophosphatidylinositol-(GPI)-anchored-protein-precursor [cytosol] → glycophosphatidylinositol-(GPI)-anchored-protein-precursor [extracellular]

2516. (reversible) (HMR_9731_REV)
   glycophosphatidylinositol-(GPI)-anchored-protein-precursor [extracellular] → glycophosphatidylinositol-(GPI)-anchored-protein-precursor [cytosol]

2517. (reversible) (HMR_9732_REV)
   glycophosphatidylinositol-(GPI)-anchored-protein-precursor [cytosol] → glycophosphatidylinositol-(GPI)-anchored-protein-precursor [endoplasmic reticulum]

2518. HMR_9732
   glycophosphatidylinositol-(GPI)-anchored-protein-precursor [endoplasmic reticulum] → glycophosphatidylinositol-(GPI)-anchored-protein-precursor [cytosol]

2519. HMR_4312
   D-glucitol [cytosol] → D-glucitol [extracellular]
   Genes: ARCN1 or COPE or COPA or COPB1 or COPG2 or COPG1 or COPB2

2520. (reversible) (HMR_4312_REV)
   D-glucitol [extracellular] → D-glucitol [cytosol]
   Genes: ARCN1 or COPE or COPA or COPB1 or COPG2 or COPG1 or COPB2

2521. HMR_0169
   hexanoyl-CoA [cytosol] → hexanoyl-CoA [mitochondria]
   Genes: DBI

2522. (reversible) (HMR_0169_REV)
   hexanoyl-CoA [mitochondria] → hexanoyl-CoA [cytosol]
   Genes: DBI

2523. HMR 0962 (HMR_0962)
   5(S)-HPETE [cytosol] → 5(S)-HPETE [mitochondria]

2524. (reversible) (HMR_0962_REV)
   5(S)-HPETE [mitochondria] → 5(S)-HPETE [cytosol]

2525. HMR_1187
   5-oxo-(6E)-12-epi-LTB4 [cytosol] → 5-oxo-(6E)-12-epi-LTB4 [mitochondria]

2526. (reversible) (HMR_1187_REV)
   5-oxo-(6E)-12-epi-LTB4 [mitochondria] → 5-oxo-(6E)-12-epi-LTB4 [cytosol]

2527. HMR_1188
   5-oxo-(6E)-12-epi-LTB4 [cytosol] → 5-oxo-(6E)-12-epi-LTB4 [peroxisome]

2528. (reversible) (HMR_1188_REV)
   5-oxo-(6E)-12-epi-LTB4 [peroxisome] → 5-oxo-(6E)-12-epi-LTB4 [cytosol]

2529. HMR 1243 (HMR_1243)
   20-COOH-10,11-dihydro-LTB4 [cytosol] → 20-COOH-10,11-dihydro-LTB4 [mitochondria]

2530. (reversible) (HMR_1243_REV)
   20-COOH-10,11-dihydro-LTB4 [mitochondria] → 20-COOH-10,11-dihydro-LTB4 [cytosol]

2531. HMR 1242 (HMR_1242)
   20-COOH-10,11-dihydro-LTB4 [cytosol] → 20-COOH-10,11-dihydro-LTB4 [peroxisome]

2532. (reversible) (HMR_1242_REV)
   20-COOH-10,11-dihydro-LTB4 [peroxisome] → 20-COOH-10,11-dihydro-LTB4 [cytosol]

2533. HMR_3762
   2-methyl-3-oxopropanoate [cytosol] → 2-methyl-3-oxopropanoate [mitochondria]

2534. (reversible) (HMR_3762_REV)
   2-methyl-3-oxopropanoate [mitochondria] → 2-methyl-3-oxopropanoate [cytosol]

2535. HMR_3818
   L-glutamate 5-semialdehyde [cytosol] → L-glutamate 5-semialdehyde [mitochondria]

2536. (reversible) (HMR_3818_REV)
   L-glutamate 5-semialdehyde [mitochondria] → L-glutamate 5-semialdehyde [cytosol]

2537. HMR 4266 (HMR_4266)
   nicotinamide D-ribonucleotide [cytosol] → nicotinamide D-ribonucleotide [mitochondria]

2538. (reversible) (HMR_4266_REV)
   nicotinamide D-ribonucleotide [mitochondria] → nicotinamide D-ribonucleotide [cytosol]

2539. HMR_8789
   nicotinamide D-ribonucleotide [cytosol] → nicotinamide D-ribonucleotide [nucleus]

2540. (reversible) (HMR_8789_REV)
   nicotinamide D-ribonucleotide [nucleus] → nicotinamide D-ribonucleotide [cytosol]

2541. HMR_4720
   pantetheine [cytosol] → pantetheine [mitochondria]

2542. (reversible) (HMR_4720_REV)
   pantetheine [mitochondria] → pantetheine [cytosol]

2543. HMR_4729
   N-pantothenoylcysteine [cytosol] → N-pantothenoylcysteine [mitochondria]

2544. (reversible) (HMR_4729_REV)
   N-pantothenoylcysteine [mitochondria] → N-pantothenoylcysteine [cytosol]

2545. HMR_4743
   5-aminolevulinate [cytosol] → 5-aminolevulinate [mitochondria]

2546. (reversible) (HMR_4743_REV)
   5-aminolevulinate [mitochondria] → 5-aminolevulinate [cytosol]

2547. HMR 4756 (HMR_4756)
   protoporphyrin [cytosol] → protoporphyrin [mitochondria]
   Genes: ABCB6

2548. (reversible) (HMR_4756_REV)
   protoporphyrin [mitochondria] → protoporphyrin [cytosol]
   Genes: ABCB6

2549. Transport by ABCg2 into Extracellular Space (PPP9ABCte), EC 3.6.3.44
   ATP [cytosol] + H2O [cytosol] + protoporphyrin [cytosol] → ADP [cytosol] + H+ [cytosol] + Pi [cytosol] + protoporphyrin [extracellular]
   Genes: ABCG2

2550. HMR_5046
   cholesterol [lysosome] → cholesterol [mitochondria]
   Genes: STARD3

2551. (reversible) (HMR_5046_REV)
   cholesterol [mitochondria] → cholesterol [lysosome]
   Genes: STARD3

2552. (reversible) (HMR_1917_REV)
   cholesterol [lysosome] → cholesterol [cytosol]
   Genes: HDLBP or NPC1

2553. HMR_1917
   cholesterol [cytosol] → cholesterol [lysosome]
   Genes: HDLBP or NPC1

2554. HMR 1916 (HMR_1916)
   cholesterol [cytosol] → cholesterol [Golgi apparatus]
   Genes: HDLBP or NPC1

2555. HMR_8661
   ATP [cytosol] + cholesterol [Golgi apparatus] + H2O [cytosol] → ADP [cytosol] + cholesterol [cytosol] + Pi [cytosol]
   Genes: ABCA1

2556. Cholesterol Efflux (ATP Depedent) (CHSTEROLt)
   ATP [cytosol] + cholesterol [cytosol] + H2O [cytosol] → ADP [cytosol] + cholesterol [extracellular] + H+ [cytosol] + Pi [cytosol]
   Genes: ABCA1